One subsystem of AGORA2 Akkermansia sp KLE1797, a genome-scale metabolic model of Akkermansia sp KLE1797, version 2.01: 17 reactions and 13 genes.

- N(2)-acetyl-L-ornithine + 2-Oxoglutarate <=> 2-acetamido-5-oxopentanoate + L-glutamate in the cytosol. acetylornithine transaminase (EC 2.6.1.11), encoded by HMPREF3038_RS12875.
- ATP + L-glutamate => ADP + L-Glutamate 5-phosphate in the cytosol. glutamate 5-kinase (EC 2.7.2.11), encoded by HMPREF3038_RS09365.
- L-Glutamate 5-phosphate + proton + Nicotinamide adenine dinucleotide phosphate - reduced <=> L-Glutamate 5-semialdehyde + Nicotinamide adenine dinucleotide phosphate + hydrogenphosphate in the cytosol. Glutamate-5-semialdehyde dehydrogenase, reversible (EC 1.2.1.41), encoded by HMPREF3038_RS09370.
- N(2)-acetyl-L-ornithine + L-glutamate <=> N-acetyl-L-glutamate(2-) + Ornithine in the cytosol. ornithine transacetylase (EC 2.3.1.35), encoded by HMPREF3038_RS03425.
- N-acetyl-L-glutamate(2-) + ATP => N-acetyl-L-gamma-glutamyl phosphate(3-) + ADP in the cytosol. acetylglutamate kinase (EC 2.7.2.8), encoded by HMPREF3038_RS06185.
- 4-Guanidinobutanamide + Water => 4-Guanidinobutanoate + Ammonium in the cytosol. amidase (EC 3.5.1.4), encoded by HMPREF3038_RS10620.
- Water + 2-Phenylacetamide => Ammonium + phenylacetate in the cytosol. amidase (EC 3.5.1.4), encoded by HMPREF3038_RS10620.
- Acetamide + Water => Acetate + Ammonium in the cytosol. amidase (EC 3.5.1.4), encoded by HMPREF3038_RS10620.
- Acrylamide + Water => acrylate + Ammonium in the cytosol. amidase (EC 3.5.1.4), encoded by HMPREF3038_RS10620.
- L-arginine + proton => agmatinium(2+) + Carbon dioxide in the cytosol. arginine decarboxylase (EC 4.1.1.19), encoded by HMPREF3038_RS08385.
- agmatinium(2+) + Water => N-Carbamoylputrescine + Ammonium in the cytosol. Agmantine deiminase (EC 3.5.3.12), encoded by HMPREF3038_RS12545.
- 2-Oxoglutarate + erythro-4-hydroxy-L-glutamate(1-) => 4-hydroxy-2-oxoglutarate(2-) + L-glutamate in the cytosol. L-Erythro-4-Hydroxyglutamate:2-Oxoglutarate Aminotransferase (EC 2.6.1.1), encoded by HMPREF3038_RS10855 or HMPREF3038_RS02570.
- 4-hydroxy-2-oxoglutarate(2-) <=> glyoxylate + Pyruvate in the cytosol. 2-dehydro-3-deoxy-phosphogluconate aldolase (EC 4.1.2.14), encoded by HMPREF3038_RS11355 and HMPREF3038_RS11355.
- Nicotinamide adenine dinucleotide phosphate + L-proline <=> 1-Pyrroline-5-carboxylate + 2 proton + Nicotinamide adenine dinucleotide phosphate - reduced in the cytosol. L-ProlineNADP+ 5-oxidoreductase (EC 1.5.1.2), encoded by HMPREF3038_RS10440.
- Nicotinamide adenine dinucleotide + L-proline => 1-Pyrroline-5-carboxylate + 2 proton + Nicotinamide adenine dinucleotide - reduced in the cytosol. L-ProlineNAD+ 5-Oxidoreductase (EC 1.5.1.2, 1.5.99.8), encoded by HMPREF3038_RS10440.
- Flavin adenine dinucleotide oxidized + L-proline => 1-Pyrroline-5-carboxylate + Flavin adenine dinucleotide reduced + proton in the cytosol. Proline Dehydrogenase (EC 1.5.-.-, 1.5.99.8), encoded by HMPREF3038_RS05685.
- trans-4-hydroxy-L-proline + Flavin adenine dinucleotide oxidized <=> L-1-Pyrroline-3-hydroxy-5-carboxylate + Flavin adenine dinucleotide reduced + proton in the cytosol. Proline dehydrogenase (trans-4-Hydroxy-L-proline) (EC 1.5.99.8), encoded by HMPREF3038_RS05685.

Subsystem: Arginine and proline metabolism